tarmod3 (hongzhonglu/AlphaGEM): Transport [c, p]
Organism: Saccharomyces cerevisiae S288C
28 reactions and 5 genes.

1. ADP/ATP transporter
   ADP [compartment p] + ATP [cytosol] + H+ [compartment p] => ADP [cytosol] + ATP [compartment p] + H+ [cytosol]
   Genes: Q9Y7X4 or O59674 or O94344 or O59674 or Q9P7X9 or Q9P7X9 or Q09834
   MetaNetX MNXR96139

2. AMP/ATP transporter
   AMP [compartment p] + ATP [cytosol] + H+ [compartment p] => AMP [cytosol] + ATP [compartment p] + H+ [cytosol]
   Genes: Q9Y7X4 or O59674 or O94344 or O59674 or Q9P7X9 or Q9P7X9 or Q09834
   MetaNetX MNXR96125

3. 4-hydroxy-2-oxoglutarate transport
   4-hydroxy-2-oxoglutarate [cytosol] <=> 4-hydroxy-2-oxoglutarate [compartment p]
   MetaNetX MNXR95001

4. acetylcarnitine transport
   O-acetylcarnitine [compartment p] => O-acetylcarnitine [cytosol]
   MetaNetX MNXR95412

5. AKG transporter, peroxisome
   2-oxoglutarate [cytosol] <=> 2-oxoglutarate [compartment p]
   MetaNetX MNXR95663

6. aspartate-glutamate transporter
   L-aspartate [cytosol] + L-glutamate [compartment p] <=> L-aspartate [compartment p] + L-glutamate [cytosol]
   MetaNetX MNXR96083

7. carnitine transport
   (R)-carnitine [cytosol] => (R)-carnitine [compartment p]
   MetaNetX MNXR96906

8. carnitine-acetylcarnitine carrier
   (R)-carnitine [cytosol] + O-acetylcarnitine [compartment p] => (R)-carnitine [compartment p] + O-acetylcarnitine [cytosol]
   MetaNetX MNXR96898

9. CO2 transport
   CO2 [cytosol] <=> CO2 [compartment p]
   MetaNetX MNXR96810

10. coenzyme A transport
   CoA [compartment p] <=> CoA [cytosol]
   MetaNetX MNXR96815

11. diphosphate transport
   diphosphate [cytosol] <=> diphosphate [compartment p]
   MetaNetX MNXR103112

12. fatty acid transport
   octanoate [cytosol] <=> octanoate [compartment p]
   MetaNetX MNXR99126

13. glyoxylate transport
   glyoxylate [cytosol] <=> glyoxylate [compartment p]
   MetaNetX MNXR100306

14. H+ diffusion
   H+ [cytosol] <=> H+ [compartment p]
   MetaNetX MNXR100765

15. L-erythro-4-hydroxyglutamate transport
   erythro-4-hydroxy-L-glutamic acid [cytosol] <=> erythro-4-hydroxy-L-glutamic acid [compartment p]
   MetaNetX MNXR97841

16. NMN transport
   NMN [cytosol] <=> NMN [compartment p]
   MetaNetX MNXR101972

17. O2 transport
   oxygen [cytosol] <=> oxygen [compartment p]
   MetaNetX MNXR102090

18. oxidized thioredoxin transport
   TRX1 disulphide [cytosol] <=> TRX1 disulphide [compartment p]
   MetaNetX MNXR104921

19. reduced thioredoxin transport
   TRX1 [cytosol] <=> TRX1 [compartment p]

20. tyrosine transport
   L-tyrosine [cytosol] <=> L-tyrosine [compartment p]
   MetaNetX MNXR105002

21. water diffusion
   H2O [cytosol] <=> H2O [compartment p]
   MetaNetX MNXR98641

22. butyrate (n-C4:0) transport, cytoplasm-peroxisome
   butyrate [cytosol] <=> butyrate [compartment p]

23. hexanoate (n-C6:0) transport, cytoplasm-peroxisome
   hexanoate [cytosol] <=> hexanoate [compartment p]
   MetaNetX MNXR100750

24. 3-(4-hydroxyphenyl)pyruvate transport
   3-(4-hydroxyphenyl)pyruvate [cytosol] + H+ [cytosol] <=> 3-(4-hydroxyphenyl)pyruvate [compartment p] + H+ [compartment p]
   MetaNetX MNXR94845
   Note: added after Gapfilling (PR #185); seed:rxn09802; unknown transporter

25. propionate transport, cytosol
   propionate [compartment p] <=> propionate [cytosol]
   Note: added for FA ester pathways (PR #190)

26. citrate/isocitrate antiport
   citrate [cytosol] + isocitrate [compartment p] <=> citrate [compartment p] + isocitrate [cytosol]
   MetaNetX MNXR96755

27. citrate/malate antiport
   (S)-malate [cytosol] + citrate [compartment p] <=> (S)-malate [compartment p] + citrate [cytosol]
   MetaNetX MNXR96753

28. malate/oxaloacetate shuttle
   (S)-malate [compartment p] + oxaloacetate [cytosol] <=> (S)-malate [cytosol] + oxaloacetate [compartment p]
   MetaNetX MNXR101346